Valine, leucine, and isoleucine metabolism in Escherichia coli (genome 562.61628)
Subsystem of BiGGr 562_61628, a genome-scale metabolic model of Escherichia coli (genome 562.61628). It holds 16 reactions and 15 genes.
The model file names no subsystems; reactions are grouped by the subsystem or pathway that their identifiers have in BiGG, VMH, KEGG or MetaCyc, so a group may be only a fragment of its pathway.

1. 3-isopropylmalate dehydrogenase, EC 1.1.1.85
   (2R,3S)-3-isopropylmalate(2-) + NAD(1-) → (2S)-2-isopropyl-3-oxosuccinate(2-) + hydron + NADH(2-)  (cytosol)
   Genes: BDJGFDGB_02143 or BDJGFDGB_04176

2. 2-Oxo-4-methyl-3-carboxypentanoate decarboxylation, EC 1.1.1.85
   (2S)-2-isopropyl-3-oxosuccinate(2-) + hydron → 4-methyl-2-oxopentanoate + CO2  (cytosol)
   Genes: none (spontaneous)

3. leucine transaminase (irreversible), EC 2.6.1.42, 2.6.1.6, 2.6.1.67
   4-methyl-2-oxopentanoate + L-glutamate(1-) → 2-oxoglutarate(2-) + L-leucine zwitterion  (cytosol)
   Genes: BDJGFDGB_01344 or BDJGFDGB_01680

4. isoleucine transaminase, EC 2.6.1.42
   2-oxoglutarate(2-) + L-isoleucine zwitterion ⇌ (S)-3-methyl-2-oxovalerate + L-glutamate(1-)  (cytosol)
   Genes: BDJGFDGB_01344

5. valine transaminase, EC 2.6.1.42, 2.6.1.6
   2-oxoglutarate(2-) + L-valine zwitterion ⇌ 3-methyl-2-oxobutanoate + L-glutamate(1-)  (cytosol)
   Genes: BDJGFDGB_01344

6. 2-isopropylmalate synthase, EC 2.3.3.13
   3-methyl-2-oxobutanoate + acetyl-CoA(4-) + H2O → (2S)-2-isopropylmalate(2-) + coenzyme A(4-) + hydron  (cytosol)
   Genes: BDJGFDGB_02143

7. 2-isopropylmalate hydratase, EC 4.2.1.33
   2-isopropylmaleate(2-) + H2O ⇌ (2S)-2-isopropylmalate(2-)  (cytosol)
   Genes: BDJGFDGB_02140 and BDJGFDGB_02142

8. 2-aceto-2-hydroxybutanoate synthase, EC 2.2.1.6
   2-oxobutanoate + hydron + pyruvate → (S)-2-acetyl-2-hydroxybutanoate + CO2  (cytosol)
   Genes: (BDJGFDGB_01232 and BDJGFDGB_01233) or (BDJGFDGB_02145 and BDJGFDGB_02146)

9. ketol-acid reductoisomerase (2-Acetolactate), EC 1.1.1.86
   (S)-2-acetyl-2-hydroxybutanoate + hydron + NADPH(4-) ⇌ (2R,3R)-2,3-dihydroxy-3-methylpentanoate + NADP(3-)  (cytosol)
   Genes: BDJGFDGB_01349

10. Dihydroxy-acid dehydratase (2,3-dihydroxy-3-methylpentanoate), EC 4.2.1.9
   (2R,3R)-2,3-dihydroxy-3-methylpentanoate → (S)-3-methyl-2-oxovalerate + H2O  (cytosol)
   Genes: BDJGFDGB_01345

11. ketol-acid reductoisomerase (2,3-dihydroxy-3-methylbutanoate), EC 1.1.1.383, 1.1.1.86
   (R)-2,3-dihydroxy-3-methylbutanoate + NADP(3-) ⇌ (2S)-2-hydroxy-2-methyl-3-oxobutanoate + hydron + NADPH(4-)  (cytosol)
   Genes: BDJGFDGB_01349

12. acetolactate synthase, EC 2.2.1.6
   hydron + 2 pyruvate → (2S)-2-hydroxy-2-methyl-3-oxobutanoate + CO2  (cytosol)
   Genes: (BDJGFDGB_02145 and BDJGFDGB_02146) or (BDJGFDGB_01232 and BDJGFDGB_01233)

13. Valine-pyruvate aminotransferase, EC 2.6.1.66
   3-methyl-2-oxobutanoate + L-alanine ⇌ pyruvate + L-valine zwitterion  (cytosol)
   Genes: BDJGFDGB_01108

14. dihydroxy-acid dehydratase (2,3-dihydroxy-3-methylbutanoate), EC 4.2.1.9
   (R)-2,3-dihydroxy-3-methylbutanoate → 3-methyl-2-oxobutanoate + H2O  (cytosol)
   Genes: BDJGFDGB_01345

15. 3-isopropylmalate dehydratase, EC 4.2.1.33
   (2R,3S)-3-isopropylmalate(2-) ⇌ 2-isopropylmaleate(2-) + H2O  (cytosol)
   Genes: BDJGFDGB_02140 and BDJGFDGB_02142

16. L-threonine deaminase, EC 4.3.1.19
   L-threonine zwitterion → 2-oxobutanoate + ammonium  (cytosol)
   Genes: BDJGFDGB_01346 or BDJGFDGB_00600

Genes: BDJGFDGB_01344, BDJGFDGB_02140, BDJGFDGB_02142, BDJGFDGB_01232, BDJGFDGB_01233, BDJGFDGB_02145, BDJGFDGB_02146, BDJGFDGB_01345, BDJGFDGB_01680, BDJGFDGB_02143, BDJGFDGB_04176, BDJGFDGB_01349, BDJGFDGB_01346, BDJGFDGB_00600, BDJGFDGB_01108